Metabolic pathways - Superficieibacter sp. HKU1 (part 7 of 9)
KEGG pathway supe01100
Organism: Superficieibacter sp. HKU1 (Prokaryotes > Bacteria > Enterobacteria > Superficieibacter)
Derived from the reference map by orthology, which does not show that the pathway is active here.

Further reactions
  D-Ribulose 5-phosphate <=> D-Ribulose. ATP + D-Ribulose <=> ADP + D-Ribulose 5-phosphate (R01526, EC 2.7.1.16, 2.7.1.47). Catalysed by L-ribulokinase: araB (P0H77_04450); D-ribulokinase: P0H77_14060.
  D-Ribulose <=> Ribitol. Ribitol + NAD+ <=> D-Ribulose + NADH + H+ (R01895, EC 1.1.1.56). Catalysed by ribitol 2-dehydrogenase: P0H77_14055.
  GTP <=> GMP. GTP + H2O <=> GMP + Diphosphate (R00426, EC 3.6.1.9). Catalysed by nucleoside triphosphate diphosphatase: mazG.
  GTP <=> Guanosine 3'-diphosphate 5'-triphosphate. ATP + GTP <=> AMP + Guanosine 3'-diphosphate 5'-triphosphate (R00429, EC 2.7.6.5). Catalysed by GTP pyrophosphokinase: relA (P0H77_17240); GTP diphosphokinase / guanosine-3',5'-bis(diphosphate) 3'-diphosphatase: spoT (P0H77_00730).
  Guanosine 3'-diphosphate 5'-triphosphate <=> Guanosine 3',5'-bis(diphosphate). Guanosine 3'-diphosphate 5'-triphosphate + H2O <=> Guanosine 3',5'-bis(diphosphate) + Orthophosphate (R03409, EC 3.6.1.11, 3.6.1.40). Catalysed by exopolyphosphatase / guanosine-5'-triphosphate,3'-diphosphate pyrophosphatase: ppx (P0H77_15610), gppA (P0H77_22000).
  Guanosine 3',5'-bis(diphosphate) <=> GDP. Guanosine 3',5'-bis(diphosphate) + H2O <=> GDP + Diphosphate (R00336, EC 3.1.7.2). Catalysed by GTP diphosphokinase / guanosine-3',5'-bis(diphosphate) 3'-diphosphatase: spoT.
  GDP <=> GTP. GTP + Pyruvate <=> GDP + Phosphoenolpyruvate (R00430, EC 2.7.1.40). Catalysed by pyruvate kinase: pykF, pyk.
  GTP <=> 3',5'-Cyclic GMP. GTP <=> 3',5'-Cyclic GMP + Diphosphate (R00434, EC 4.6.1.1). Catalysed by adenylate cyclase, class 1: cyaA (P0H77_21880).
  GMP <=> Guanosine. ATP + Guanosine <=> ADP + GMP (R01228, EC 2.7.1.73). Catalysed by inosine kinase: P0H77_06345.
  Guanine <=> GMP. GMP + Diphosphate <=> Guanine + 5-Phospho-alpha-D-ribose 1-diphosphate (R01229, EC 2.4.2.22, 2.4.2.8). Catalysed by hypoxanthine phosphoribosyltransferase: hpt (P0H77_04865); xanthine phosphoribosyltransferase: gpt (P0H77_05565).
  Xanthine <=> Xanthosine 5'-phosphate. Xanthosine 5'-phosphate + Diphosphate <=> Xanthine + 5-Phospho-alpha-D-ribose 1-diphosphate (R02142, EC 2.4.2.22, 2.4.2.8). Catalysed by hypoxanthine phosphoribosyltransferase: hpt; xanthine phosphoribosyltransferase: gpt.
  Xanthosine 5'-phosphate <=> Xanthosine. Xanthosine 5'-phosphate + H2O <=> Xanthosine + Orthophosphate (R02719, EC 3.1.3.5). Catalysed by 5'-nucleotidase: P0H77_07465; 5'/3'-nucleotidase: surE; 5'-nucleotidase / UDP-sugar diphosphatase: ushA.
  Xanthosine <=> Xanthine. Xanthosine + Orthophosphate <=> Xanthine + alpha-D-Ribose 1-phosphate (R02297, EC 2.4.2.1). Catalysed by purine-nucleoside phosphorylase: deoD; purine/pyrimidine-nucleoside phosphorylase: ppnP, P0H77_18335.
  dGTP <=> dGMP. dGTP + H2O <=> dGMP + Diphosphate (R01855, EC 3.6.1.-). Catalysed by XTP/dITP diphosphohydrolase: P0H77_18055.
  dGTP <=> Deoxyguanosine. dGTP + H2O <=> Deoxyguanosine + Triphosphate (R01856, EC 3.1.5.1). Catalysed by dGTPase: dgt (P0H77_05005).
  Deoxyguanosine <=> dGMP. dGMP + H2O <=> Deoxyguanosine + Orthophosphate (R01968, EC 3.1.3.5, 3.1.3.89). Catalysed by 5'-nucleotidase: P0H77_07465; 5'/3'-nucleotidase: surE; 5'-deoxynucleotidase: yfbR (P0H77_14850); 5'-nucleotidase / UDP-sugar diphosphatase: ushA.
  Deoxyguanosine <=> Guanine. Deoxyguanosine + Orthophosphate <=> Guanine + 2-Deoxy-D-ribose 1-phosphate (R01969, EC 2.4.2.1). Catalysed by purine-nucleoside phosphorylase: deoD.
  GTP <=> dGTP. GTP + Formate <=> dGTP + CO2 + H2O (R11633, EC 1.1.98.6). Catalysed by ribonucleoside-triphosphate reductase (formate): nrdD (P0H77_03065).
  Dihydrofolate <=> Folate. Dihydrofolate + NAD+ <=> Folate + NADH + H+ (R02235, EC 1.5.1.3). Catalysed by dihydrofolate reductase: folA.
  Folate <=> Tetrahydrofolate. Tetrahydrofolate + 2 NAD+ <=> Folate + 2 NADH + 2 H+ (R00937, EC 1.5.1.3). Catalysed by dihydrofolate reductase: folA.
  Tetrahydrofolate <=> 10-Formyltetrahydrofolate. 10-Formyltetrahydrofolate + H2O <=> Formate + Tetrahydrofolate (R00944, EC 3.5.1.10). Catalysed by formyltetrahydrofolate deformylase: purU (P0H77_12130).
  Folinic acid <=> 5,10-Methenyltetrahydrofolate. ATP + Folinic acid + H+ <=> ADP + Orthophosphate + 5,10-Methenyltetrahydrofolate (R02301, EC 6.3.3.2). Catalysed by 5-formyltetrahydrofolate cyclo-ligase: P0H77_17850.
  Tetrahydrofolate <=> 10-Formyltetrahydrofolate. L-Methionyl-tRNA + 10-Formyltetrahydrofolate <=> Tetrahydrofolate + N-Formylmethionyl-tRNA (R03940, EC 2.1.2.9). Catalysed by methionyl-tRNA formyltransferase: fmt (P0H77_02565).
  Tetrahydrofolate <=> 5,10-Methenyltetrahydrofolate. 5'-Phosphoribosylglycinamide + 5,10-Methenyltetrahydrofolate + H2O <=> 5'-Phosphoribosyl-N-formylglycinamide + Tetrahydrofolate (R04326, EC 2.1.2.2). Catalysed by phosphoribosylglycinamide formyltransferase 1: purN.
  Folate <=> Tetrahydrofolate. Tetrahydrofolate + 2 NADP+ <=> Folate + 2 NADPH + 2 H+ (R00940, EC 1.5.1.3). Catalysed by dihydrofolate reductase: folA.
  Dihydrofolate <=> Folate. Dihydrofolate + NADP+ <=> Folate + NADPH + H+ (R02236, EC 1.5.1.3). Catalysed by dihydrofolate reductase: folA.
  Thiosulfate <=> Sulfite. Thiosulfate + Cyanide ion <=> Sulfite + Thiocyanate (R01931, EC 2.8.1.1). Catalysed by thiosulfate/3-mercaptopyruvate sulfurtransferase: sseA; thiosulfate sulfurtransferase: glpE (P0H77_01890).
  P1,P4-Bis(5'-adenosyl)tetraphosphate <=> ADP. P1,P4-Bis(5'-adenosyl)tetraphosphate + H2O <=> 2 ADP (R00125, EC 3.6.1.41). Catalysed by bis(5'-nucleosyl)-tetraphosphatase (symmetrical): apaH (P0H77_04380).
  AMP <=> Adenine. AMP + H2O <=> Adenine + D-Ribose 5-phosphate (R00182, EC 3.2.2.4). Catalysed by AMP nucleosidase: P0H77_13555; pyrimidine/purine-5'-nucleotide nucleosidase: ppnN (P0H77_17300).
  Adenosine <=> Adenine. Adenosine + Orthophosphate <=> Adenine + alpha-D-Ribose 1-phosphate (R01561, EC 2.4.2.1). Catalysed by purine-nucleoside phosphorylase: deoD; purine-nucleoside/S-methyl-5'-thioadenosine phosphorylase / adenosine deaminase: yfiH; purine/pyrimidine-nucleoside phosphorylase: ppnP, P0H77_18335.
  AMP <=> Adenine. AMP + Diphosphate <=> Adenine + 5-Phospho-alpha-D-ribose 1-diphosphate (R00190, EC 2.4.2.7). Catalysed by adenine phosphoribosyltransferase: apt (P0H77_06310).
  ATP <=> AMP. ATP + H2O <=> AMP + Diphosphate (R00087, EC 3.6.1.9). Catalysed by nucleoside triphosphate diphosphatase: mazG.
  ATP <=> 3',5'-Cyclic AMP. ATP <=> 3',5'-Cyclic AMP + Diphosphate (R00089, EC 4.6.1.1). Catalysed by adenylate cyclase, class 1: cyaA.
  3',5'-Cyclic AMP <=> AMP. 3',5'-Cyclic AMP + H2O <=> AMP (R00191, EC 3.1.4.53). Catalysed by 3',5'-cyclic-AMP phosphodiesterase: cpdA (P0H77_19110).
  dATP <=> dADP. dATP + Pyruvate <=> dADP + Phosphoenolpyruvate (R01138, EC 2.7.1.40). Catalysed by pyruvate kinase: pykF, pyk.
  dADP <=> dAMP. ATP + dAMP <=> ADP + dADP (R01547, EC 2.7.4.3). Catalysed by adenylate kinase: adk.
  dAMP <=> Deoxyadenosine. dAMP + H2O <=> Deoxyadenosine + Orthophosphate (R02088, EC 3.1.3.5, 3.1.3.89). Catalysed by 5'-nucleotidase: P0H77_07465; 5'/3'-nucleotidase: surE; 5'-deoxynucleotidase: yfbR; 5'-nucleotidase / UDP-sugar diphosphatase: ushA.
  Deoxyadenosine <=> Deoxyinosine. Deoxyadenosine + H2O <=> Deoxyinosine + Ammonia (R02556, EC 3.5.4.4). Catalysed by adenosine deaminase: add.
  Deoxyadenosine <=> Adenine. Deoxyadenosine + Orthophosphate <=> Adenine + 2-Deoxy-D-ribose 1-phosphate (R02557, EC 2.4.2.1). Catalysed by purine-nucleoside phosphorylase: deoD.
  ATP <=> dATP. ATP + Formate <=> dATP + CO2 + H2O (R11634, EC 1.1.98.6). Catalysed by ribonucleoside-triphosphate reductase (formate): nrdD.
  Dimethyl sulfide <=> Dimethyl sulfoxide. Dimethyl sulfide + Menaquinone + H2O <=> Dimethyl sulfoxide + Menaquinol (R09501, EC 1.8.5.3). Catalysed by anaerobic dimethyl sulfoxide reductase subunit A: dmsA (P0H77_08595); anaerobic dimethyl sulfoxide reductase subunit B: dmsB (P0H77_08600), dmsB (P0H77_11445); anaerobic dimethyl sulfoxide reductase subunit C: P0H77_08605.
  L-Methionine <=> L-Methionine S-oxide. L-Methionine + Thioredoxin disulfide + H2O <=> L-Methionine S-oxide + Thioredoxin (R02025, EC 1.8.4.14). Catalysed by L-methionine (R)-S-oxide reductase: P0H77_12775.
  Cob(I)yrinate a,c diamide <=> Adenosyl cobyrinate a,c diamide. Cob(I)yrinate a,c diamide + ATP <=> Adenosyl cobyrinate a,c diamide + Triphosphate (R05220, EC 2.5.1.17). Catalysed by cob(I)alamin adenosyltransferase: cobO.
  1-(5'-Phosphoribosyl)-5-amino-4-imidazolecarboxamide <=> 5-Amino-4-imidazolecarboxyamide. 1-(5'-Phosphoribosyl)-5-amino-4-imidazolecarboxamide + Diphosphate <=> 5-Amino-4-imidazolecarboxyamide + 5-Phospho-alpha-D-ribose 1-diphosphate (R04378, EC 2.4.2.7). Catalysed by adenine phosphoribosyltransferase: apt.
  IMP <=> Inosine. ATP + Inosine <=> ADP + IMP (R01131, EC 2.7.1.73). Catalysed by inosine kinase: P0H77_06345.
  Hypoxanthine <=> Adenine. Adenine + H2O <=> Hypoxanthine + Ammonia (R01244, EC 3.5.4.2). Catalysed by adenine deaminase: P0H77_14115.
  Hypoxanthine <=> Deoxyinosine. Deoxyinosine + Orthophosphate <=> Hypoxanthine + 2-Deoxy-D-ribose 1-phosphate (R02748, EC 2.4.2.1). Catalysed by purine-nucleoside phosphorylase: deoD.
  IMP <=> Hypoxanthine. IMP + Diphosphate <=> Hypoxanthine + 5-Phospho-alpha-D-ribose 1-diphosphate (R01132, EC 2.4.2.8). Catalysed by hypoxanthine phosphoribosyltransferase: hpt.
  IMP <=> GMP. IMP + Ammonia + NADP+ <=> GMP + NADPH + H+ (R01134, EC 1.7.1.7). Catalysed by GMP reductase: P0H77_04660.
  Dimethylallyl diphosphate <=> tRNA containing 6-isopentenyladenosine. Dimethylallyl diphosphate + tRNA adenine <=> Diphosphate + tRNA containing 6-isopentenyladenosine (R01122, EC 2.5.1.75). Catalysed by tRNA dimethylallyltransferase: miaA (P0H77_20620).
  3-Methyl-2-oxobutanoic acid <=> L-Valine. L-Valine + Pyruvate <=> 3-Methyl-2-oxobutanoic acid + L-Alanine (R01215, EC 2.6.1.66). Catalysed by valine--pyruvate aminotransferase: avtA (P0H77_01130); alanine-synthesizing transaminase: alaA.
  2-Oxobutanoate <=> Propanoyl-CoA. 2-Oxobutanoate + CoA <=> Propanoyl-CoA + Formate (R06987, EC 2.3.1.54). Catalysed by formate C-acetyltransferase: pflB.
  alpha-D-Glucose <=> D-Fructose (R00878, EC 5.3.1.5). Catalysed by xylose isomerase: xylA (P0H77_01165).
  D-Fructose <=> D-Fructose 6-phosphate. ATP + D-Fructose <=> ADP + D-Fructose 6-phosphate (R00760, EC 2.7.1.4). Catalysed by fructokinase: mak (P0H77_05825), P0H77_21700.
  D-Fructose 1-phosphate <=> Glycerone phosphate. D-Fructose 1-phosphate <=> Glycerone phosphate + D-Glyceraldehyde (R02568, EC 4.1.2.13). Catalysed by fructose-bisphosphate aldolase, class II: P0H77_00560, P0H77_00565, fbaA; fructose-bisphosphate aldolase, class I: fbaB.
  D-Fructose 1-phosphate <=> D-Fructose 1,6-bisphosphate. ATP + D-Fructose 1-phosphate <=> ADP + D-Fructose 1,6-bisphosphate (R13203, EC 2.7.1.56). Catalysed by 1-phosphofructokinase: fruK (P0H77_14450).
  D-Mannose <=> D-Mannose 6-phosphate. Protein N(pi)-phospho-L-histidine + D-Mannose <=> Protein histidine + D-Mannose 6-phosphate (R02630, EC 2.7.1.191). Catalysed by mannose PTS system EIIA component: P0H77_04335, P0H77_22590; mannose PTS system EIIAB component: manX (P0H77_12685); mannose PTS system EIIC component: P0H77_04325, manY (P0H77_12690); mannose PTS system EIID component: manZ (P0H77_12695).
  D-Fructose <=> D-Fructose 1-phosphate. Protein N(pi)-phospho-L-histidine + D-Fructose <=> Protein histidine + D-Fructose 1-phosphate (R03232, EC 2.7.1.202). Catalysed by fructose PTS system EIIA component: P0H77_00545, P0H77_22045; fructose PTS system EIIB component: P0H77_00550; fructose PTS system EIIBC or EIIC component: P0H77_00555, fruA (P0H77_14445), P0H77_19725, P0H77_22445.
  alpha-D-Glucose <=> beta-D-Glucose (R01602, EC 5.1.3.3). Catalysed by aldose 1-epimerase: galM, P0H77_22735, P0H77_22795.
  beta-D-Glucose <=> beta-D-Glucose 6-phosphate. ATP + beta-D-Glucose <=> ADP + beta-D-Glucose 6-phosphate (R01600, EC 2.7.1.2). Catalysed by glucokinase: glk.
  alpha-D-Glucose 6-phosphate <=> alpha-D-Glucose. Protein N(pi)-phospho-L-histidine + D-Glucose <=> Protein histidine + alpha-D-Glucose 6-phosphate (R02738, EC 2.7.1.199). Catalysed by sugar PTS system EIIA component: crr (P0H77_15375); glucose PTS system EIICB or EIICBA component: ptsG (P0H77_09495); maltose/glucose PTS system EIICB component: P0H77_08110, malX (P0H77_11610), P0H77_15810, P0H77_17205; glucose PTS system EIICBA or EIICB component: P0H77_06550.
  CTP <=> CMP. CTP + H2O <=> CMP + Diphosphate (R00515, EC 3.6.1.65, 3.6.1.9, 3.6.1.-). Catalysed by nucleoside triphosphate diphosphatase: mazG; nucleoside triphosphate pyrophosphatase: P0H77_02770; (d)CTP diphosphatase: P0H77_09835.
  CMP <=> Cytosine. CMP + H2O <=> Cytosine + D-Ribose 5-phosphate (R00510, EC 3.2.2.10). Catalysed by pyrimidine/purine-5'-nucleotide nucleosidase: ppnN.
  CMP <=> Cytidine. CMP + H2O <=> Cytidine + Orthophosphate (R00511, EC 3.1.3.5, 3.1.3.-). Catalysed by 5'-nucleotidase: P0H77_07465; 5'/3'-nucleotidase: surE; pyrimidine 5'-nucleotidase: yjjG (P0H77_03670); 5'-nucleotidase / UDP-sugar diphosphatase: ushA.
  Cytidine <=> Uridine. Cytidine + H2O <=> Uridine + Ammonia (R01878, EC 3.5.4.5). Catalysed by cytidine deaminase: cdd (P0H77_14365).
  Cytidine <=> Cytosine. Cytidine + Orthophosphate <=> Cytosine + alpha-D-Ribose 1-phosphate (R02296, EC 2.4.2.2). Catalysed by purine/pyrimidine-nucleoside phosphorylase: ppnP, P0H77_18335.
  CMP <=> Cytidine. ATP + Cytidine <=> ADP + CMP (R00513, EC 2.7.1.48). Catalysed by uridine kinase: udk (P0H77_13930).
  CMP <=> Cytidine. UTP + Cytidine <=> UDP + CMP (R00516). Catalysed by uridine kinase: udk.
  CMP <=> Cytidine. GTP + Cytidine <=> GDP + CMP (R00517, EC 2.7.1.48). Catalysed by uridine kinase: udk.
  CMP <=> Cytidine. dATP + Cytidine <=> dADP + CMP (R01548). Catalysed by uridine kinase: udk.
  CMP <=> Cytidine. dGTP + Cytidine <=> dGDP + CMP (R02091). Catalysed by uridine kinase: udk.
  CMP <=> Cytidine. dCTP + Cytidine <=> dCDP + CMP (R02371). Catalysed by uridine kinase: udk.
  CMP <=> Cytidine. dUTP + Cytidine <=> dUDP + CMP (R02372). Catalysed by uridine kinase: udk.
  CDP <=> CMP. ATP + CMP <=> ADP + CDP (R00512, EC 2.7.4.25). Catalysed by CMP/dCMP kinase: cmk (P0H77_08655).
  dCTP <=> dCMP. dCTP + H2O <=> dCMP + Diphosphate (R01668, EC 3.6.1.65). Catalysed by (d)CTP diphosphatase: P0H77_09835.
  dCTP <=> dUTP. dCTP + H2O <=> dUTP + Ammonia (R02325, EC 3.5.4.13). Catalysed by dCTP deaminase: dcd (P0H77_13925).
  dUDP <=> dUMP. ATP + dUMP <=> ADP + dUDP (R02098, EC 2.7.4.9). Catalysed by dTMP kinase: tmk.
  dUTP <=> UTP. UTP + Formate <=> dUTP + CO2 + H2O (R11635, EC 1.1.98.6). Catalysed by ribonucleoside-triphosphate reductase (formate): nrdD.
  CTP <=> dCTP. CTP + Formate <=> dCTP + CO2 + H2O (R11636, EC 1.1.98.6). Catalysed by ribonucleoside-triphosphate reductase (formate): nrdD.
  L-Serine <=> D-Serine (R00589, EC 5.1.1.10). Catalysed by amino-acid racemase: P0H77_17520.
  D-Serine <=> Pyruvate. D-Serine <=> Pyruvate + Ammonia (R00221, EC 4.3.1.18). Catalysed by D-serine dehydratase: dsdA (P0H77_22400).
  L-Serine <=> Dehydroalanine. L-Serine <=> Dehydroalanine + H2O (R00590, EC 4.3.1.17). Catalysed by L-serine dehydratase: sdaA, P0H77_17310, tdcG.
  L-Serine <=> L-Cysteine. L-Serine + Hydrogen sulfide <=> L-Cysteine + H2O (R00891, EC 4.2.1.22). Catalysed by cystathionine beta-synthase: P0H77_05705.
  L-Serine <=> 5,10-Methylenetetrahydromethanopterin. L-Serine + 5,6,7,8-Tetrahydromethanopterin <=> 5,10-Methylenetetrahydromethanopterin + Glycine + H2O (R09099, EC 2.1.2.1). Catalysed by glycine hydroxymethyltransferase: P0H77_15910.
  D-Glycerate <=> 2-Hydroxy-3-oxopropanoate. D-Glycerate + NAD+ <=> 2-Hydroxy-3-oxopropanoate + NADH + H+ (R01745, EC 1.1.1.60). Catalysed by 2-hydroxy-3-oxopropionate reductase: garR (P0H77_19685).
  D-Glycerate <=> 2-Hydroxy-3-oxopropanoate. D-Glycerate + NADP+ <=> 2-Hydroxy-3-oxopropanoate + NADPH + H+ (R01747, EC 1.1.1.60). Catalysed by 2-hydroxy-3-oxopropionate reductase: garR.
  Chitobiose <=> N-Acetyl-D-glucosamine. Chitobiose + H2O <=> 2 N-Acetyl-D-glucosamine (R00022, EC 3.2.1.52). Catalysed by beta-N-acetylhexosaminidase: nagZ (P0H77_09535).
  Uroporphyrinogen I <=> Coproporphyrinogen I. Uroporphyrinogen I <=> Coproporphyrinogen I + 4 CO2 (R04972, EC 4.1.1.37). Catalysed by uroporphyrinogen decarboxylase: hemE.
  Heme <=> Heme O. Heme + H2O + trans,trans-Farnesyl diphosphate <=> Heme O + Diphosphate (R07411, EC 2.5.1.141). Catalysed by heme o synthase: cyoE (P0H77_06055).
  Hydroxyproline <=> L-1-Pyrroline-3-hydroxy-5-carboxylate. Hydroxyproline + NAD+ <=> L-1-Pyrroline-3-hydroxy-5-carboxylate + NADH + H+ (R03291, EC 1.5.1.2). Catalysed by pyrroline-5-carboxylate reductase: proC.
  Hydroxyproline <=> L-1-Pyrroline-3-hydroxy-5-carboxylate. Hydroxyproline + NADP+ <=> L-1-Pyrroline-3-hydroxy-5-carboxylate + NADPH + H+ (R03293, EC 1.5.1.2). Catalysed by pyrroline-5-carboxylate reductase: proC.
  alpha-D-Ribose 1-phosphate <=> D-Ribose 5-phosphate (R01057, EC 5.4.2.2, 5.4.2.7). Catalysed by phosphoglucomutase: pgm; phosphopentomutase: P0H77_02100, deoB (P0H77_03990).
  UMP <=> UTP. UTP + H2O <=> UMP + Diphosphate (R00662, EC 3.6.1.9, 3.6.1.-). Catalysed by nucleoside triphosphate diphosphatase: mazG; nucleoside triphosphate pyrophosphatase: P0H77_02770; UTP pyrophosphatase: P0H77_19525.
  UMP <=> Uridine. UMP + H2O <=> Uridine + Orthophosphate (R00963, EC 3.1.3.5, 3.1.3.-). Catalysed by 5'-nucleotidase: P0H77_07465; 5'/3'-nucleotidase: surE; pyrimidine 5'-nucleotidase: yjjG; 5'-nucleotidase / UDP-sugar diphosphatase: ushA.
  UMP <=> Uracil. UMP + Diphosphate <=> Uracil + 5-Phospho-alpha-D-ribose 1-diphosphate (R00966, EC 2.4.2.9). Catalysed by uracil phosphoribosyltransferase: upp (P0H77_15575).
  UMP <=> Uridine. UTP + Uridine <=> UDP + UMP (R00967). Catalysed by uridine kinase: udk.
  UMP <=> Uridine. GTP + Uridine <=> GDP + UMP (R00968, EC 2.7.1.48). Catalysed by uridine kinase: udk.
  UMP <=> Uridine. ITP + Uridine <=> IDP + UMP (R00970). Catalysed by uridine kinase: udk.
  UMP <=> Uridine. dGTP + Uridine <=> dGDP + UMP (R01880). Catalysed by uridine kinase: udk.
  UMP <=> Uridine. dTTP + Uridine <=> dTDP + UMP (R02097). Catalysed by uridine kinase: udk.
  UMP <=> Uridine. dCTP + Uridine <=> dCDP + UMP (R02327). Catalysed by uridine kinase: udk.
  UMP <=> Uridine. dUTP + Uridine <=> dUDP + UMP (R02332). Catalysed by uridine kinase: udk.
  UMP <=> Uracil. UMP + H2O <=> Uracil + D-Ribose 5-phosphate (R12955, EC 3.2.2.10). Catalysed by pyrimidine/purine-5'-nucleotide nucleosidase: ppnN.
  Riboflavin <=> FMN. FMN + H2O <=> Riboflavin + Orthophosphate (R00548, EC 3.1.3.102, 3.1.3.2). Catalysed by acid phosphatase (class B): aphA (P0H77_21105); acid phosphatase (class A): P0H77_20840, P0H77_22690; FMN hydrolase / 5-amino-6-(5-phospho-D-ribitylamino)uracil phosphatase: P0H77_08335; FMN hydrolase / 5-amino-6-(5-phospho-D-ribitylamino)uracil phosphatase: yigB.
  Thiamin diphosphate <=> Thiamin monophosphate. Thiamin diphosphate + H2O <=> Thiamin monophosphate + Orthophosphate (R00615, EC 3.6.1.-). Catalysed by ribosome biogenesis GTPase / thiamine phosphate phosphatase: rsgA.
  Thiamin diphosphate <=> Thiamin triphosphate. Thiamin diphosphate + ADP <=> Thiamin triphosphate + AMP (R11319, EC 2.7.4.3). Catalysed by adenylate kinase: adk.
  Inositol 1-phosphate <=> myo-Inositol. Inositol 1-phosphate + H2O <=> myo-Inositol + Orthophosphate (R01185, EC 3.1.3.25). Catalysed by myo-inositol-1(or 4)-monophosphatase: suhB.
  myo-Inositol <=> 2,4,6/3,5-Pentahydroxycyclohexanone. myo-Inositol + NAD+ <=> 2,4,6/3,5-Pentahydroxycyclohexanone + NADH + H+ (R01183, EC 1.1.1.18). Catalysed by myo-inositol 2-dehydrogenase / D-chiro-inositol 1-dehydrogenase: P0H77_22040.
  Menaquinone <=> Menaquinol. Menaquinone + H+ + NADH <=> Menaquinol + NAD+ (R02964, EC 1.6.5.2). Catalysed by NAD(P)H dehydrogenase (quinone): P0H77_03360; NAD(P)H dehydrogenase (quinone): wrbA (P0H77_09080); NAD(P)H dehydrogenase (quinone): P0H77_20400.
  2-Polyprenyl-6-methoxyphenol <=> 2-Polyprenyl-6-methoxy-1,4-benzoquinone. 2-Polyprenyl-6-methoxyphenol + Oxygen <=> 2-Polyprenyl-6-methoxy-1,4-benzoquinone + H2O (R08773, EC 1.14.13.-). Catalysed by 2-octaprenyl-6-methoxyphenol hydroxylase: ubiH.
  2-Polyprenyl-6-methoxy-1,4-benzoquinone <=> 2-Polyprenyl-3-methyl-6-methoxy-1,4-benzoquinone. 2-Polyprenyl-6-methoxy-1,4-benzoquinone + S-Adenosyl-L-methionine <=> 2-Polyprenyl-3-methyl-6-methoxy-1,4-benzoquinone + S-Adenosyl-L-homocysteine (R08774). Catalysed by demethylmenaquinone methyltransferase / 2-methoxy-6-polyprenyl-1,4-benzoquinol methylase: ubiE.
  2-Polyprenyl-3-methyl-6-methoxy-1,4-benzoquinone <=> 2-Polyprenyl-3-methyl-5-hydroxy-6-methoxy-1,4-benzoquinone. 2-Polyprenyl-3-methyl-6-methoxy-1,4-benzoquinone + Reduced acceptor + Oxygen <=> 2-Polyprenyl-3-methyl-5-hydroxy-6-methoxy-1,4-benzoquinone + Acceptor + H2O (R08775, EC 1.14.13.-). Catalysed by 3-demethoxyubiquinol 3-hydroxylase: ubiF.
  Links Ubiquinol and Ubiquinone. 2 Ubiquinol + Oxygen + 4 H+ <=> 2 Ubiquinone + 2 H2O + 4 H+ (R11325, EC 7.1.1.7). Catalysed by cytochrome bd ubiquinol oxidase subunit I: cydA (P0H77_07705), P0H77_10810, P0H77_17655; cytochrome bd ubiquinol oxidase subunit II: cydB (P0H77_07710), cydB (P0H77_10805), P0H77_17660.
  Links Ubiquinol and Ubiquinone. 2 Ubiquinol + Oxygen + 8 H+ <=> 2 Ubiquinone + 2 H2O + 8 H+ (R11335, EC 7.1.1.3). Catalysed by cytochrome o ubiquinol oxidase subunit II: cyoA (P0H77_06075); cytochrome o ubiquinol oxidase subunit I: cyoB (P0H77_06070).
  meso-2,6-Diaminoheptanedioate <=> UDP-N-acetylmuramoyl-L-alanyl-gamma-D-glutamyl-meso-2,6-diaminopimelate. ATP + UDP-N-acetylmuramoyl-L-alanyl-D-glutamate + meso-2,6-Diaminoheptanedioate <=> ADP + Orthophosphate + UDP-N-acetylmuramoyl-L-alanyl-gamma-D-glutamyl-meso-2,6-diaminopimelate (R02788, EC 6.3.2.13). Catalysed by UDP-N-acetylmuramoyl-L-alanyl-D-glutamate--2,6-diaminopimelate ligase: murE (P0H77_04570).
  UDP-N-acetylmuramoyl-L-alanyl-gamma-D-glutamyl-meso-2,6-diaminopimelate <=> UDP-N-acetylmuramoyl-L-alanyl-D-glutamyl-6-carboxy-L-lysyl-D-alanyl-D-alanine. ATP + UDP-N-acetylmuramoyl-L-alanyl-gamma-D-glutamyl-meso-2,6-diaminopimelate + D-Alanyl-D-alanine <=> ADP + Orthophosphate + UDP-N-acetylmuramoyl-L-alanyl-D-glutamyl-6-carboxy-L-lysyl-D-alanyl-D-alanine (R04617, EC 6.3.2.10). Catalysed by UDP-N-acetylmuramoyl-tripeptide--D-alanyl-D-alanine ligase: murF (P0H77_04575).
  UDP-N-acetylmuramoyl-L-alanyl-D-glutamyl-6-carboxy-L-lysyl-D-alanyl-D-alanine <=> Undecaprenyl-diphospho-N-acetylmuramoyl-L-alanyl-D-glutamyl-meso-2,6-diaminopimeloyl-D-alanyl-D-alanine. UDP-N-acetylmuramoyl-L-alanyl-D-glutamyl-6-carboxy-L-lysyl-D-alanyl-D-alanine + di-trans,poly-cis-Undecaprenyl phosphate <=> UMP + Undecaprenyl-diphospho-N-acetylmuramoyl-L-alanyl-D-glutamyl-meso-2,6-diaminopimeloyl-D-alanyl-D-alanine (R05630, EC 2.7.8.13). Catalysed by phospho-N-acetylmuramoyl-pentapeptide-transferase: mraY (P0H77_04580).
  Undecaprenyl-diphospho-N-acetylmuramoyl-L-alanyl-D-glutamyl-meso-2,6-diaminopimeloyl-D-alanyl-D-alanine <=> Undecaprenyl-diphospho-N-acetylmuramoyl-(N-acetylglucosamine)-L-alanyl-D-glutamyl-meso-2,6-diaminopimeloyl-D-alanyl-D-alanine. Undecaprenyl-diphospho-N-acetylmuramoyl-L-alanyl-D-glutamyl-meso-2,6-diaminopimeloyl-D-alanyl-D-alanine + UDP-N-acetyl-alpha-D-glucosamine <=> Undecaprenyl-diphospho-N-acetylmuramoyl-(N-acetylglucosamine)-L-alanyl-D-glutamyl-meso-2,6-diaminopimeloyl-D-alanyl-D-alanine + UDP (R05032, EC 2.4.1.227). Catalysed by UDP-N-acetylglucosamine--N-acetylmuramyl-(pentapeptide) pyrophosphoryl-undecaprenol N-acetylglucosamine transferase: murG (P0H77_04595).
  UDP-glucose <=> D-Glucose 1-phosphate. UDP-glucose + H2O <=> UMP + D-Glucose 1-phosphate (R00287, EC 3.6.1.9). Catalysed by nucleoside triphosphate diphosphatase: mazG.
  Sucrose <=> D-Glucose + D-Fructose. Sucrose + H2O <=> D-Fructose + D-Glucose (R00801, EC 3.2.1.20). Catalysed by alpha-glucosidase: malZ (P0H77_05860).
  alpha,alpha-Trehalose <=> D-Glucose. alpha,alpha-Trehalose + H2O <=> 2 D-Glucose (R00010, EC 3.2.1.28). Catalysed by alpha,alpha-trehalase: P0H77_01415, P0H77_12455.
  UDP-glucose <=> alpha,alpha'-Trehalose 6-phosphate. UDP-glucose + alpha-D-Glucose 6-phosphate <=> UDP + alpha,alpha'-Trehalose 6-phosphate (R02737, EC 2.4.1.15). Catalysed by trehalose 6-phosphate synthase: otsA (P0H77_13120).
  alpha,alpha'-Trehalose 6-phosphate <=> D-Glucose. H2O + alpha,alpha'-Trehalose 6-phosphate <=> D-Glucose + D-Glucose 6-phosphate (R00837, EC 3.2.1.122, 3.2.1.93). Catalysed by trehalose-6-phosphate hydrolase: treC (P0H77_03070), P0H77_19480; maltose-6'-phosphate glucosidase: P0H77_00105, P0H77_15815.
  alpha,alpha'-Trehalose 6-phosphate <=> alpha,alpha-Trehalose. alpha,alpha'-Trehalose 6-phosphate + H2O <=> alpha,alpha-Trehalose + Orthophosphate (R02778, EC 3.1.3.12). Catalysed by trehalose 6-phosphate phosphatase: otsB (P0H77_13125).
  UDP-glucose <=> Cellulose. UDP-glucose + Cellulose <=> UDP + Cellulose (R02889, EC 2.4.1.12). Catalysed by cellulose synthase (UDP-forming): bcsA (P0H77_01325).
  Cellobiose <=> D-Glucose. Cellobiose + H2O <=> 2 D-Glucose (R00306, EC 3.2.1.21). Catalysed by beta-glucosidase: bglX.
  Cellodextrin <=> Cellobiose. Cellodextrin + (n-2) H2O <=> (n-2) D-Glucose + Cellobiose (R02887, EC 3.2.1.21). Catalysed by beta-glucosidase: bglX.
  beta-D-Glucoside <=> D-Glucose. beta-D-Glucoside + H2O <=> D-Glucose + ROH (R03527, EC 3.2.1.21). Catalysed by beta-glucosidase: bglX.
  D-Glucarate <=> 5-Dehydro-4-deoxy-D-glucarate. D-Glucarate <=> 5-Dehydro-4-deoxy-D-glucarate + H2O (R02752, EC 4.2.1.40). Catalysed by glucarate dehydratase: gudD (P0H77_17260).
  5-Dehydro-4-deoxy-D-glucarate <=> 2-Hydroxy-3-oxopropanoate. 5-Dehydro-4-deoxy-D-glucarate <=> Pyruvate + 2-Hydroxy-3-oxopropanoate (R02754, EC 4.1.2.20). Catalysed by 2-dehydro-3-deoxyglucarate aldolase: garL.
  D-Glucarate <=> 2-Dehydro-3-deoxy-D-glucarate. D-Glucarate <=> 2-Dehydro-3-deoxy-D-glucarate + H2O (R08056, EC 4.2.1.40). Catalysed by glucarate dehydratase: gudD.
  L-Gulonate <=> D-Fructuronate. L-Gulonate + NAD+ <=> D-Fructuronate + NADH + H+ (R10848, EC 1.1.1.380). Catalysed by L-gulonate 5-dehydrogenase: P0H77_11405.
  3-Dehydro-L-gulonate <=> (4R,5S)-4,5,6-Trihydroxy-2,3-dioxohexanoate. 3-Dehydro-L-gulonate + NAD+ <=> (4R,5S)-4,5,6-Trihydroxy-2,3-dioxohexanoate + NADH + H+ (R02637, EC 1.1.1.130). Catalysed by 3-dehydro-L-gulonate 2-dehydrogenase: yiaK (P0H77_01115), yiaK (P0H77_19615).
  2-Dehydro-3-deoxy-L-arabinonate <=> 2,5-Dioxopentanoate. 2-Dehydro-3-deoxy-L-arabinonate <=> 2,5-Dioxopentanoate + H2O (R02278, EC 4.2.1.43). Catalysed by 2-keto-3-deoxy-L-arabinonate dehydratase: P0H77_05650.
  3-Dehydro-L-gulonate <=> (4R,5S)-4,5,6-Trihydroxy-2,3-dioxohexanoate. 3-Dehydro-L-gulonate + NADP+ <=> (4R,5S)-4,5,6-Trihydroxy-2,3-dioxohexanoate + NADPH + H+ (R02639, EC 1.1.1.130). Catalysed by 3-dehydro-L-gulonate 2-dehydrogenase: yiaK.
  3-Dehydro-L-gulonate <=> 3-Dehydro-L-gulonate 6-phosphate. 3-Dehydro-L-gulonate + ATP <=> 3-Dehydro-L-gulonate 6-phosphate + ADP (R07127, EC 2.7.1.53). Catalysed by L-xylulokinase: P0H77_01095.
  L-Xylulose <=> L-Xylulose 5-phosphate. ATP + L-Xylulose <=> ADP + L-Xylulose 5-phosphate (R01901, EC 2.7.1.53). Catalysed by L-xylulokinase: P0H77_01095.
  L-Xylulose <=> L-Xylulose 1-phosphate. ATP + L-Xylulose <=> ADP + L-Xylulose 1-phosphate (R01902, EC 2.7.1.5). Catalysed by rhamnulokinase: rhaB (P0H77_22470).
  L-Xylulose 1-phosphate <=> Glycolaldehyde. L-Xylulose 1-phosphate <=> Glycerone phosphate + Glycolaldehyde (R01785, EC 4.1.2.19). Catalysed by rhamnulose-1-phosphate aldolase: rhaD (P0H77_22480).
  L-Arabinose <=> L-Ribulose (R01761, EC 5.3.1.4). Catalysed by L-arabinose isomerase: araA (P0H77_04445).
  O-Succinyl-L-homoserine <=> 2-Oxobutanoate. O-Succinyl-L-homoserine + H2O <=> 2-Oxobutanoate + Succinate + Ammonia (R00999, EC 2.5.1.48). Catalysed by cystathionine gamma-synthase: metB.
  O-Succinyl-L-homoserine <=> L-Homocysteine. O-Succinyl-L-homoserine + Hydrogen sulfide <=> L-Homocysteine + Succinate (R01288, EC 2.5.1.48). Catalysed by cystathionine gamma-synthase: metB.
  (Indol-3-yl)acetamide <=> Indole-3-acetate. (Indol-3-yl)acetamide + H2O <=> Indole-3-acetate + Ammonia (R03096, EC 3.5.1.4). Catalysed by amidase: P0H77_06900.
  3-Hydroxyanthranilate <=> Cinnavalininate. 2 3-Hydroxyanthranilate + 4 Oxygen <=> Cinnavalininate + 2 Superoxide + 2 Hydrogen peroxide + 2 H+ (R02670, EC 1.11.1.6). Catalysed by catalase: katE (P0H77_09975), katA (P0H77_14705).
  Nicotinate D-ribonucleotide <=> Nicotinate. Nicotinate D-ribonucleotide + Diphosphate + ADP + Orthophosphate <=> Nicotinate + 5-Phospho-alpha-D-ribose 1-diphosphate + ATP + H2O + H+ (R01724, EC 6.3.4.21). Catalysed by nicotinate phosphoribosyltransferase: pncB (P0H77_08760).
  Nicotinate <=> Nicotinamide. Nicotinamide + H2O <=> Nicotinate + Ammonia (R01268, EC 3.5.1.19). Catalysed by nicotinamidase/pyrazinamidase: pncA (P0H77_09790).
  Nicotinate D-ribonucleotide <=> Deamino-NAD+. Deamino-NAD+ + H2O <=> AMP + Nicotinate D-ribonucleotide (R03004, EC 3.6.1.22, 3.6.1.9). Catalysed by NAD+ diphosphatase: nudC (P0H77_21490); nucleoside triphosphate diphosphatase: mazG.
